A_odontolyticus (behzadk/ParaGEM): Citric Acid Cycle
Organism: an organism or community that the file does not name
5 reactions and 8 genes.
The model file names no subsystems; reactions are grouped by the subsystem or pathway that their identifiers have in BiGG, VMH, KEGG or MetaCyc, so a group may be only a fragment of its pathway.

reaction | equation | compartment | EC | gene rule | PMID
Oxoglutarate dehydrogenase (dihydrolipoamide S-succinyltransferase) | CoA + S Succinyldihydrolipoamide → Succinyl-CoA + Dihydrolipoamide | cytosol | 2.3.1.61 | EDN80792_1 | -
Succinyl-CoA synthetase (ADP-forming) | ATP + CoA + Succinate ⇌ ADP + Phosphate + Succinyl-CoA | cytosol | 6.2.1.5 | EDN81712_1 and EDN81713_1 | -
Fumarase | Fumarate + H2O ⇌ L-Malate | cytosol | 4.2.1.2 | EDN81750_1 | -
Malate dehydrogenase | L-Malate + NAD+ ⇌ H+ + NADH + Oxaloacetate | cytosol | 1.1.1.37 | EDN79799_1 or EDN80092_1 or EDN81116_1 | -
2 oxoglutarate decarboxylase | 2-Oxoglutarate + H+ → CO2 + Succinic semialdehyde | cytosol | 4.1.1.71 | EDN81523_1 | -